# Cardiolipin Biosynthesis CL(18:2(9Z,12Z)/20:2(11Z,14Z)/20:5(5Z,8Z,11Z,14Z,17Z)/20:5(5Z,8Z,11Z,14Z,17Z)) (SMP0296111, PW301754)

Organism: Mus musculus
Category: Metabolite Pathway / Metabolic
Propagated by homology from PW219762

## Description
Cardiolipin (CL) is an important component of the inner mitochondrial membrane where it constitutes about 20% of the total lipid composition. It is essential for the optimal function of numerous enzymes that are involved in mitochondrial energy metabolism (Wikipedia). Cardiolipin biosynthesis occurs mainly in the mitochondria, but there also exists an alternative synthesis route for CDP-diacylglycerol that takes place in the endoplasmic reticulum. This second route may supplement this pathway. All membrane-localized enzymes are coloured dark green in the image. First, dihydroxyacetone phosphate (or glycerone phosphate) from glycolysis is used by the cytosolic enzyme glycerol-3-phosphate dehydrogenase [NAD(+)] to synthesize sn-glycerol 3-phosphate. Second, the mitochondrial outer membrane enzyme glycerol-3-phosphate acyltransferase esterifies an acyl-group to the sn-1 position of sn-glycerol 3-phosphate to form 1-acyl-sn-glycerol 3-phosphate (lysophosphatidic acid or LPA). Third, the enzyme 1-acyl-sn-glycerol-3-phosphate acyltransferase converts LPA into phosphatidic acid (PA or 1,2-diacyl-sn-glycerol 3-phosphate) by esterifying an acyl-group to the sn-2 position of the glycerol backbone. PA is then transferred to the inner mitochondrial membrane to continue cardiolipin synthesis. Fourth, magnesium-dependent phosphatidate cytidylyltransferase catalyzes the conversion of PA into CDP-diacylglycerol. Fifth, CDP-diacylglycerol--glycerol-3-phosphate 3-phosphatidyltransferase synthesizes phosphatidylglycerophosphate (PGP). Sixth, phosphatidylglycerophosphatase and protein-tyrosine phosphatase dephosphorylates PGP to form phosphatidylglycerol (PG). Last, cardiolipin synthase catalyzes the synthesis of cardiolipin by transferring a phosphatidyl group from a second CDP-diacylglycerol to PG. It requires a divalent metal cation cofactor.

## Reactions among these elements
1. Dihydroxyacetone phosphate + NADH => Glycerol 3-phosphate + NAD; catalysed by Glycerol-3-phosphate dehydrogenase [NAD(+)], cytoplasmic (Gpd1)
2. Linoleoyl-CoA + Glycerol 3-phosphate => Coenzyme A + LysoPA(18:2(9Z,12Z)/0:0); catalysed by Glycerol-3-phosphate acyltransferase (Gpam), glycerol-3-phosphate acyltransferase
3. LysoPA(18:2(9Z,12Z)/0:0) + Eicosadienoyl-CoA => Coenzyme A + PA(18:2(9Z,12Z)/20:2(11Z,14Z)); catalysed by 1-Acyl-sn-glycerol-3-phosphate acyltransferase epsilon

## Proteins
Glycerol-3-phosphate dehydrogenase [NAD(+)], cytoplasmic (Gpd1, P13707); Glycerol-3-phosphate dehydrogenase [NAD(+)], cytoplasmic (Gpd1, Q5DTS5); 1-Acyl-sn-glycerol-3-phosphate acyltransferase epsilon (Agpat5, Q9D1E8); 1-acyl-sn-glycerol-3-phosphate acyltransferase epsilon (Agpat5, Q8CGN6); Phosphatidate cytidylyltransferase 2 (Cds2, Q99L43); Phosphatidate cytidylyltransferase 2 (Cds2, Q6NSU1); CDP-diacylglycerol--glycerol-3-phosphate 3-phosphatidyltransferase, mitochondrial (Pgs1, Q8BHF7); CDP-diacylglycerol--glycerol-3-phosphate 3-phosphatidyltransferase, mitochondrial (Pgs1, Q8R4R7); Phosphatidylglycerophosphatase and protein-tyrosine phosphatase 1 (Ptpmt1, Q66GT5); Phosphatidylglycerophosphatase and protein-tyrosine phosphatase 1 (Ptpmt1, Q9D622); Glycerol-3-phosphate acyltransferase; Cardiolipin synthase

## Genes in the diagram
Gpam, Crls1

## Metabolites
CDP-DG(20:5(5Z,8Z,11Z,14Z,17Z)/20:5(5Z,8Z,11Z,14Z,17Z)); Coenzyme A; Cytidine monophosphate; Cytidine triphosphate; Dihydroxyacetone phosphate; Eicosadienoyl-CoA; Glycerol 3-phosphate; Hydrogen Ion; Linoleoyl-CoA; LysoPA(18:2(9Z,12Z)/0:0); NAD; NADH; PA(18:2(9Z,12Z)/20:2(11Z,14Z)); PG(16:0/16:0); Phosphate; Pyrophosphate; Water

## References
PMID 3027100, PMID 3755721, PMID 3015943, PMID 1721057, PMID 16682971, PMID 16141072